One subsystem of SRR9221964.asm1 (Gibbons-Lab/2021_microbiome_course_data), a genome-scale metabolic model of an organism or community that the file does not name: 30 reactions and 56 genes.
The model file names no subsystems; reactions are grouped by the subsystem or pathway that their identifiers have in BiGG, VMH, KEGG or MetaCyc, so a group may be only a fragment of its pathway.

reaction | equation | compartment | EC | gene rule | PMID
6-phospho-beta-glucosidase | H2O + Salicin 6-phosphate ⇌ 2-(Hydroxymethyl)phenol + D-Glucose 6-phosphate | cytosol | 3.2.1.86 | k141_1694_18 | -
Glucose-6-phosphate phosphatase | D-Glucose 6-phosphate + H2O → D-Glucose + Phosphate | cytosol | 3.1.3.58, 3.1.3.9 | k141_1844_134 or k141_1938_2 or k141_1963_20 or k141_1990_104 | -
Aldose 1-epimerase (glucose) | D-Glucose (glc__bD_c) ⇌ D-Glucose (glc__D_c) | cytosol | - | k141_1572_50 | -
GalMr_2 | Alpha D-glucose ⇌ D-Glucose | cytosol | - | k141_1383_7 | -
Hexokinase (D-glucose:ATP) | ATP + D-Glucose → ADP + D-Glucose 6-phosphate + H+ | cytosol | 2.7.1.1, 2.7.1.2 | k141_1990_104 or k141_1990_108 or k141_201_19 or k141_72_35 or k141_98_24 | -
Glucose-6-phosphate isomerase | D-Glucose 6-phosphate ⇌ D-Fructose 6-phosphate | cytosol | 5.3.1.9 | k141_246_22 | -
Glucose 6 phosphate isomerase | Beta D glucose 6 phosphate ⇌ D-Fructose 6-phosphate | cytosol | 5.3.1.9 | k141_246_22 | -
Phosphofructokinase | ATP + D-Fructose 6-phosphate → ADP + D-Fructose 1,6-bisphosphate + H+ | cytosol | 2.7.1.11 | k141_24_12 or k141_698_130 | -
Fructose-bisphosphate aldolase | D-Fructose 1,6-bisphosphate ⇌ Dihydroxyacetone phosphate + Glyceraldehyde 3-phosphate | cytosol | 4.1.2.13 | k141_1105_110 or k141_722_13 | -
Triose-phosphate isomerase | Dihydroxyacetone phosphate ⇌ Glyceraldehyde 3-phosphate | cytosol | 5.3.1.1 | k141_1194_1 or k141_1803_127 or k141_1803_128 or k141_186_27 | -
Glyceraldehyde-3-phosphate dehydrogenase | Glyceraldehyde 3-phosphate + NAD+ + Phosphate ⇌ 3-Phospho-D-glyceroyl phosphate + H+ + NADH | cytosol | 1.2.1.12, 1.2.1.59 | k141_1215_1 or k141_1803_125 | -
Glyceraldehyde-3-phosphate dehydrogenase (NAD(P)+) (phosphorylating) | 3-Phospho-D-glyceroyl phosphate + H+ + NADPH → Glyceraldehyde 3-phosphate + NADP+ + Phosphate | cytosol | 1.2.1.13, 1.2.1.59 | k141_1803_125 | -
Phosphoglycerate kinase | 3-Phospho-D-glycerate + ATP ⇌ 3-Phospho-D-glyceroyl phosphate + ADP | cytosol | 2.7.2.3 | k141_1215_2 or k141_1803_127 | -
Fructose-bisphosphatase | D-Fructose 1,6-bisphosphate + H2O → D-Fructose 6-phosphate + Phosphate | cytosol | 3.1.3.11 | k141_1326_63 or k141_1354_1 or k141_1484_37 or k141_1803_42 or k141_991_2 | -
Glucose-6-phosphateisomerase,glycosome | Alpha-D-glucose 6 phosphate ⇌ D-Fructose 6-phosphate | cytosol | - | k141_246_22 | -
Alcohol dehydrogenase (ethanol, NADP) | Ethanol + NADP+ ⇌ Acetaldehyde + H+ + NADPH | cytosol | 1.1.1.1, 1.1.1.184, 1.1.1.2, 1.1.1.21, 1.1.1.71 | k141_129_100 or k141_1694_21 or k141_379_3 | -
Enolase | D-Glycerate 2-phosphate ⇌ H2O + Phosphoenolpyruvate | cytosol | 4.2.1.11 | k141_1105_147 or k141_1411_1 | -
Pyruvate kinase | ADP + H+ + Phosphoenolpyruvate → ATP + Pyruvate | cytosol | 2.7.1.40 | k141_172_2 or k141_24_13 | -
L-lactate dehydrogenase | L-Lactate + NAD+ ⇌ H+ + NADH + Pyruvate | cytosol | 1.1.1.27 | k141_1105_3 or k141_1105_42 or k141_1110_48 | -
Pyruvate dehydrogenase | CoA + NAD+ + Pyruvate → Acetyl-CoA + CO2 + NADH | cytosol | 1.2.1.51, 1.2.4.1, 1.8.1.4, 2.3.1.12 | k141_1572_41 or k141_1803_217 or k141_978_3 | -
Pyruvate-ferredoxin oxidoreductase | CoA + 2 Oxidized ferredoxin + Pyruvate → Acetyl-CoA + CO2 + 2 Reduced ferredoxin + H+ | cytosol | 1.2.7.1, 1.2.7.11 | k141_698_104 | -
Phosphoenolpyruvate synthase | ATP + H2O + Pyruvate → AMP + 2 H+ + Phosphoenolpyruvate + Phosphate | cytosol | 2.7.9.2 | k141_148_2 or k141_24_23 | -
Glucose-1-phosphatase | D-Glucose 1-phosphate + H2O → D-Glucose + Phosphate | cytosol | 3.1.3.10 | k141_1484_37 or k141_1938_2 | -
Glucose-1-phosphatase | D-Glucose 1-phosphate + H2O → D-Glucose + Phosphate | periplasm | 3.1.3.10 | k141_1148_38 | -
Glucose-1-phosphate adenylyltransferase | ATP + D-Glucose 1-phosphate + H+ → ADPglucose + Diphosphate | cytosol | 2.7.7.27 | k141_1572_16 or k141_1572_17 or k141_530_2 or k141_698_103 | -
Glucokinase/hexokinase (glc-A) | ATP + Alpha D-glucose → ADP + Alpha-D-glucose 6 phosphate + H+ | cytosol | - | k141_1990_104 or k141_1990_108 | -
Phosphoglucomutase | D-Glucose 1-phosphate ⇌ Alpha-D-glucose 6 phosphate | cytosol | 5.4.2.2, 5.4.2.5 | k141_1383_8 | -
Phosphoglycerate mutase | D-Glycerate 2-phosphate ⇌ 3-Phospho-D-glycerate | cytosol | 5.4.2.1, 5.4.2.11, 5.4.2.12 | k141_1105_148 or k141_1717_1 or k141_1990_66 | -
1,4-alpha-glucan branching enzyme (glycogen -> bglycogen) | Glycogen C6H10O5 → Branching glycogen | cytosol | 2.4.1.18 | k141_1572_18 or k141_698_122 | -
Glycogen debranching enzyme (bglycogen -> glycogen) | Branching glycogen → Glycogen C6H10O5 | cytosol | 2.4.1.18 | k141_1990_5 or k141_698_122 | -

Subsystem: Glycolysis / Gluconeogenesis